AGORA2 Campylobacter jejuni subsp jejuni CF93 6: Vitamin B12 metabolism
Organism: Campylobacter jejuni subsp jejuni CF93 6
13 reactions and 3 genes.

reaction | equation | compartment | EC | gene rule | PMID
ADCOBASr: adenosylcobinamide amidohydrolase | adenosyl-cobyric acid + 1-Aminopropan-2-ol <-> Adenosyl cobinamide + H2O | cytosol | 3.5.1.90 | WP_002858074.1 | -
ADOCBIK: Adenosyl cobinamide kinase | Adenosyl cobinamide + ATP -> Adenosyl cobinamide phosphate + ADP + H+ | cytosol | 2.7.1.156 | - | -
ACBIPGT: Adenosyl cobinamide phosphate guanyltransferase | Adenosyl cobinamide phosphate + GTP + H+ -> Adenosine-GDP-cobinamide + Diphosphate | cytosol | 2.7.1.156 | - | -
ADOCBLS: Adenosylcobalamin 5-phosphate synthase | Adenosine-GDP-cobinamide + N1-(alpha-D-ribosyl)-5,6-dimethylbenzimidazole -> Adenosylcobalamin + GMP + H+ | cytosol | 3.1.3.73 | - | -
CBIAT: Cobinamide adenyltransferase | ATP + Cobinamide + H+ <-> Adenosyl cobinamide + triphosphate(5-) | cytosol | 2.5.1.17 | - | -
CPC8MM: precorrin-8X methylmutase | cobalt-precorrin 8 <-> Cobyrinate | cytosol | 5.4.1.2 | CJJCF936_RS03445 | -
CPPPGO2: Oxygen Independent coproporphyrinogen-III oxidase | 2 S-Adenosyl-L-methionine + Coproporphyrinogen III -> 2 CO2 + 2 5-Deoxyadenosine + 2 L-methionine + Protoporphyrinogen IX | cytosol | 1.3.99.22 | CJJCF936_RS00195 | -
PPPGO3: protoporphyrinogen oxidase (anaerobic) | 3 Fumarate + Protoporphyrinogen IX -> Protoporphyrin + 3 Succinate | cytosol | 1.3.3.4 | - | -
PC8XM: precorrin-8X methylmutase | H+ + Precorrin 8 -> Hydrogenobyrinate | cytosol | 5.4.1.2 | CJJCF936_RS03445 | -
RZ5PP: alpha-ribazole 5-phosphate phosphatase | N1-(5-Phospho-alpha-D-ribosyl)-5,6-dimethylbenzimidazole + H2O -> phosphate + N1-(alpha-D-ribosyl)-5,6-dimethylbenzimidazole | cytosol | 3.1.3.- | - | -
UPP3MT: uroporphyrinogen methyltransferase | 2 S-Adenosyl-L-methionine + Uroporphyrinogen III -> 2 S-Adenosyl-L-homocysteine + dihydrosirohydrochlorin + H+ | cytosol | 2.1.1.107 | - | -
SHCHD2: sirohydrochlorin dehydrogenase (NAD) | dihydrosirohydrochlorin + NAD+ -> H+ + NADH + sirohydrochlorin | cytosol | 1.3.1.76, 2.1.1.107 | - | -
SHCHF: sirohydrochlorin ferrochelatase | Fe2+ + sirohydrochlorin -> 3 H+ + Siroheme | cytosol | 2.1.1.107, 1.3.1.76, 4.99.1.4 | - | -